Carnobacterium_maltaromaticum_A35_bc79_testmultiplegenomes (TheMEMOLab/SalmonMicrobialGenomeAtlas_SMGA): Valine, leucine, and isoleucine metabolism
Organism: Carnobacterium maltaromaticum
17 reactions and 18 genes.

- (R)-2,3-Dihydroxy-3-methylpentanoate + NADP+ <-> (R)-3-Hydroxy-3-methyl-2-oxopentanoate + H+ + NADPH in the cytosol. (R)-2,3-Dihydroxy-3-methylpentanoate:NADP+ oxidoreductase, encoded by Carnobacterium_maltaromaticum_A35_bc79__testmultiplegenomes.RAST.CDS.4270.
- (R)-2,3-Dihydroxy-3-methylbutanoate -> 3-methyl-2-oxobutanoate + H2O in the cytosol. dihydroxy-acid dehydratase (2,3-dihydroxy-3-methylbutanoate) (EC 4.2.1.9), encoded by Carnobacterium_maltaromaticum_A35_bc79__testmultiplegenomes.RAST.CDS.4274.
- 3-Carboxy-3-hydroxy-4-methylpentanoate + CoA + H+ <-> 3-methyl-2-oxobutanoate + Acetyl-CoA + H2O in the cytosol. 3-methyl-2-oxobutanoate synthase, encoded by Carnobacterium_maltaromaticum_A35_bc79__testmultiplegenomes.RAST.CDS.4269 or Carnobacterium_maltaromaticum_A35_bc79__testmultiplegenomes.RAST.CDS.4267 or Carnobacterium_maltaromaticum_A35_bc79__testmultiplegenomes.RAST.CDS.4268.
- 2-Oxoglutarate + L-valine <-> 3-methyl-2-oxobutanoate + L-glutamate in the cytosol. Valine Transaminase (EC 2.6.1.42, 2.6.1.6), encoded by Carnobacterium_maltaromaticum_A35_bc79__testmultiplegenomes.RAST.CDS.4037.
- 2-Oxoglutarate + L-isoleucine <-> 3-methyl-2-oxopentanoate + L-glutamate in the cytosol. Isoleucine Transaminase (EC 2.6.1.42), encoded by Carnobacterium_maltaromaticum_A35_bc79__testmultiplegenomes.RAST.CDS.4037.
- 2-Oxoglutarate + L-leucine <-> 4-methyl-2-oxopentanoate + L-glutamate in the cytosol. Leucine Transaminase (EC 2.6.1.42, 2.6.1.6, 2.6.1.67), encoded by Carnobacterium_maltaromaticum_A35_bc79__testmultiplegenomes.RAST.CDS.4037.
- (R)-2,3-Dihydroxy-3-methylpentanoate -> 3-methyl-2-oxopentanoate + H2O in the cytosol. Dihydroxy-acid dehydratase (2,3-dihydroxy-3-methylpentanoate) (EC 4.2.1.9), encoded by Carnobacterium_maltaromaticum_A35_bc79__testmultiplegenomes.RAST.CDS.4274.
- D-erythro-3-Methylmalate + NAD+ -> 2-Oxobutanoate + CO2 + NADH in the cytosol. (2R,3S)-3-methylmalate:NAD+ oxidoreductase, encoded by Carnobacterium_maltaromaticum_A35_bc79__testmultiplegenomes.RAST.CDS.4266.
- 2-Oxobutanoate + Hydroxy ethyl Thiamin diphosphate <-> (S)-2-Aceto-2-hydroxybutanoate + Thiamine diphosphate in the cytosol. (S)-2-Aceto-2-hydroxybutanoate pyruvate-lyase (carboxylating), encoded by Carnobacterium_maltaromaticum_A35_bc79__testmultiplegenomes.RAST.CDS.4271 and (Carnobacterium_maltaromaticum_A35_bc79__testmultiplegenomes.RAST.CDS.4273 or Carnobacterium_maltaromaticum_A35_bc79__testmultiplegenomes.RAST.CDS.4272).
- H+ + Pyruvate + Thiamine diphosphate -> CO2 + Hydroxy ethyl Thiamin diphosphate in the cytosol. pyruvatethiamin diphosphate acetaldehydetransferase, encoded by Carnobacterium_maltaromaticum_A35_bc79__testmultiplegenomes.RAST.CDS.1442 or ((Carnobacterium_maltaromaticum_A35_bc79__testmultiplegenomes.RAST.CDS.4273 or Carnobacterium_maltaromaticum_A35_bc79__testmultiplegenomes.RAST.CDS.4272) and Carnobacterium_maltaromaticum_A35_bc79__testmultiplegenomes.RAST.CDS.4271) or Carnobacterium_maltaromaticum_A35_bc79__testmultiplegenomes.RAST.CDS.599 or (Carnobacterium_maltaromaticum_A35_bc79__testmultiplegenomes.RAST.CDS.1617 and (Carnobacterium_maltaromaticum_A35_bc79__testmultiplegenomes.RAST.CDS.1615 or Carnobacterium_maltaromaticum_A35_bc79__testmultiplegenomes.RAST.CDS.1616)).
- S-Acetyldihydrolipoamide + Thiamine diphosphate -> Hydroxy ethyl Thiamin diphosphate + lipoamide in the cytosol. Lipoamide synthase, encoded by (Carnobacterium_maltaromaticum_A35_bc79__testmultiplegenomes.RAST.CDS.1615 or Carnobacterium_maltaromaticum_A35_bc79__testmultiplegenomes.RAST.CDS.1616) and Carnobacterium_maltaromaticum_A35_bc79__testmultiplegenomes.RAST.CDS.1617.
- 3-Carboxy-2-hydroxy-4-methylpentanoate + NAD+ <-> 3-Carboxy-4-methyl-2-oxopentanoate + H+ + NADH in the cytosol. 3-isopropylmalate dehydrogenase (EC 1.1.1.85), encoded by Carnobacterium_maltaromaticum_A35_bc79__testmultiplegenomes.RAST.CDS.4266.
- 3-Carboxy-2-hydroxy-4-methylpentanoate <-> 2-Isopropylmaleate + H2O in the cytosol. 3-isopropylmalate dehydratase (EC 4.2.1.33), encoded by Carnobacterium_maltaromaticum_A35_bc79__testmultiplegenomes.RAST.CDS.4264 or (Carnobacterium_maltaromaticum_A35_bc79__testmultiplegenomes.RAST.CDS.4265 and Carnobacterium_maltaromaticum_A35_bc79__testmultiplegenomes.RAST.CDS.4264) or Carnobacterium_maltaromaticum_A35_bc79__testmultiplegenomes.RAST.CDS.4265.
- 2-Isopropylmaleate + H2O <-> 3-Carboxy-3-hydroxy-4-methylpentanoate in the cytosol. 2-isopropylmalate hydratase (EC 4.2.1.33), encoded by Carnobacterium_maltaromaticum_A35_bc79__testmultiplegenomes.RAST.CDS.4264 or (Carnobacterium_maltaromaticum_A35_bc79__testmultiplegenomes.RAST.CDS.4265 and Carnobacterium_maltaromaticum_A35_bc79__testmultiplegenomes.RAST.CDS.4264) or Carnobacterium_maltaromaticum_A35_bc79__testmultiplegenomes.RAST.CDS.4265.
- (R)-2,3-Dihydroxy-3-methylbutanoate + NADP+ <-> (S)-2-Acetolactate + H+ + NADPH in the cytosol. ketol-acid reductoisomerase (2,3-dihydroxy-3-methylbutanoate) (EC 1.1.1.383, 1.1.1.86), encoded by Carnobacterium_maltaromaticum_A35_bc79__testmultiplegenomes.RAST.CDS.4270.
- (R)-2,3-Dihydroxy-3-methylbutanoate + NADP+ <-> 2-Oxo-3-hydroxyisovalerate + H+ + NADPH in the cytosol. ketol-acid reductoisomerase (2,3-dihydroxy-3-methylbutanoate), encoded by Carnobacterium_maltaromaticum_A35_bc79__testmultiplegenomes.RAST.CDS.4270.
- 2-methylacetoacetyl-CoA(4-) + CoA -> Acetyl-CoA + Propanoyl-CoA in the cytosol. 2-Methylacetyl-CoA thiolase (EC 2.3.1.16, 2.3.1.9), encoded by Carnobacterium_maltaromaticum_A35_bc79__testmultiplegenomes.RAST.CDS.3756.